Gut microbiome atlas model msp_0706: Nitrogen metabolism
Organism: Dorea sp. Marseille-P4003 (metagenomic species pangenome msp_0706)
3 reactions.
The model file names no subsystems; reactions are grouped by the subsystem or pathway that their identifiers have in BiGG, VMH, KEGG or MetaCyc, so a group may be only a fragment of its pathway.

reaction | equation | compartment | EC | gene rule | PMID
Ammonia:(acceptor) oxidoreductase | NADH + 2 H+ + Hydroxylamine → H2O + NAD + NH3 | cytosol | 1.7.1.10, 1.7.99.1 | - | -
ATP:carbamate phosphotransferase | ADP + Carbamoylphosphate → ATP + H+ + Carbamate | cytosol | 2.7.2.2 | - | -
ammonium-hydroxide:NADP+ oxidoreductase | H2O + 3 NAD + NH4OH → 3 NADH + 3 H+ + Nitrite | cytosol | 1.7.1.4 | - | -